One subsystem of KBase model GCF_000203835.1, a genome-scale metabolic model of Streptomyces coelicolor A3(2): 46 reactions and 37 genes.
The model file names no subsystems; reactions are grouped by the subsystem or pathway that their identifiers have in BiGG, VMH, KEGG or MetaCyc, so a group may be only a fragment of its pathway.

1. ATP:CMP phosphotransferase, EC 2.7.4.14, 2.7.4.25
   ATP + CMP + H+ ⇌ ADP + CDP  (cytosol)
   Genes: SCO1760

2. 2'-Deoxycytidine diphosphate:oxidized-thioredoxin 2'-oxidoreductase, EC 1.17.4.1
   CDP + trdrd → H2O + dCDP + trdox  (cytosol)
   Genes: SCO5225 or SCO5226

3. ATP:dCDP phosphotransferase, EC 2.7.4.6
   ATP + dCDP ⇌ ADP + dCTP  (cytosol)
   Genes: SCO2612

4. ATP:dCMP phosphotransferase, EC 2.7.4.14, 2.7.4.25
   ATP + H+ + dCMP ⇌ ADP + dCDP  (cytosol)
   Genes: SCO1760

5. NADPH:oxidized-thioredoxin oxidoreductase, EC 1.6.4.5, 1.8.1.9
   NADPH + H+ + trdox ⇌ NADP + trdrd  (cytosol)
   Genes: SCO3701 and SCP1.44 and SCO7298 and SCO6834 and SCO1201 and SCO3890 and SCP1.310c

6. 2'-Deoxyuridine 5'-diphosphate:oxidized-thioredoxin 2'-oxidoreductase, EC 1.17.4.1
   UDP + trdrd → H2O + dUDP + trdox  (cytosol)
   Genes: SCO5225 or SCO5226

7. ATP:dUDP phosphotransferase, EC 2.7.4.6
   ATP + dUDP ⇌ ADP + dUTP  (cytosol)
   Genes: SCO2612

8. dUTP nucleotidohydrolase, EC 3.6.1.19, 3.6.1.23
   H2O + dUTP → PPi + 2 H+ + dUMP  (cytosol)
   Genes: SCO5868

9. ATP:deoxyuridine 5'-phosphotransferase, EC 2.7.1.21
   ATP + Deoxyuridine ⇌ ADP + H+ + dUMP  (cytosol)
   Genes: SCO5845

10. 2'-Deoxyuridine 5'-monophosphate phosphohydrolase, EC 3.1.3.5
   H2O + dUMP → Phosphate + Deoxyuridine  (cytosol)
   Genes: SCO4152

11. deoxyuridine:orthophosphate 2-deoxy-D-ribosyltransferase, EC 2.4.2.1, 2.4.2.23, 2.4.2.3
   Phosphate + Deoxyuridine ⇌ Uracil + deoxyribose-1-phosphate  (cytosol)
   Genes: SCO4917

12. uracil hydro-lyase (adding D-ribose 5-phosphate;pseudouridine-5'-phosphate-forming), EC 3.2.-.-, 4.2.1.70
   Uracil + ribose-5-phosphate → H2O + Pseudouridine 5'-phosphate  (cytosol)
   Genes: (SCO5709 and SCO4731) or (SCO1768 and SCO2073)

13. UMP:diphosphate phospho-alpha-D-ribosyltransferase, EC 2.4.2.9
   Uracil + PRPP → PPi + H+ + UMP  (cytosol)
   Genes: SCO1488 and SCO4041

14. Uridine 5'-monophosphate phosphohydrolase, EC 3.1.3.5
   H2O + UMP → Phosphate + Uridine  (cytosol)
   Genes: SCO4152

15. GTP:uridine 5'-phosphotransferase, EC 2.7.1.48
   GTP + Uridine ⇌ GDP + H+ + UMP  (cytosol)
   Genes: SCO1975

16. ATP:uridine 5'-phosphotransferase, EC 2.7.1.48
   ATP + Uridine ⇌ ADP + H+ + UMP  (cytosol)
   Genes: SCO1975

17. ITP:uridine 5'-phosphotransferase, EC 2.7.1.48
   ITP + Uridine ⇌ H+ + IDP + UMP  (cytosol)
   Genes: SCO1975

18. ITP:cytidine 5'-phosphotransferase, EC 2.7.1.48
   ITP + Cytidine ⇌ CMP + H+ + IDP  (cytosol)
   Genes: SCO1760

19. Cytidine aminohydrolase, EC 3.5.4.5
   H2O + H+ + Cytidine ⇌ NH3 + Uridine  (cytosol)
   Genes: SCO4889 and SCO5680

20. thymidine:phosphate deoxy-alpha-D-ribosyltransferase, EC 2.4.2.2, 2.4.2.4
   Phosphate + Thymidine ⇌ Thymine + deoxyribose-1-phosphate  (cytosol)
   Genes: SCO4890

21. 5,10-methylenetetrahydrofolate,NADPH:dUMP C-methyltransferase, EC 2.1.1.148
   5-10-Methylenetetrahydrofolate + dUMP + FADH2 → FAD + H+ + Tetrahydrofolate + dTMP  (cytosol)

22. Thymidylate 5'-phosphohydrolase, EC 3.1.3.35, 3.1.3.5
   H2O + dTMP → Phosphate + Thymidine  (cytosol)
   Genes: SCO4152

23. ATP:thymidine 5'-phosphotransferase, EC 2.7.1.21
   ATP + Thymidine ⇌ ADP + H+ + dTMP  (cytosol)
   Genes: SCO5845

24. ATP:dTMP phosphotransferase, EC 2.7.4.12, 2.7.4.13, 2.7.4.9
   ATP + H+ + dTMP ⇌ ADP + dTDP  (cytosol)
   Genes: SCO3542

25. ATP:dTDP phosphotransferase, EC 2.7.4.6
   ATP + dTDP ⇌ ADP + TTP  (cytosol)
   Genes: SCO2612

26. ATP:CDP phosphotransferase, EC 2.7.4.6
   ATP + CDP ⇌ ADP + CTP  (cytosol)
   Genes: SCO2612

27. UTP:ammonia ligase(ADP-forming), EC 6.3.4.2
   ATP + NH3 + UTP ⇌ ADP + Phosphate + CTP + 2 H+  (cytosol)
   Genes: SCO1776 and SCO6821

28. 2'-Deoxycytidine 5'-monophosphate phosphohydrolase, EC 3.1.3.-, 3.1.3.5
   H2O + dCMP → Phosphate + Deoxycytidine  (cytosol)
   Genes: SCO4152

29. Deoxycytidine aminohydrolase, EC 3.5.4.14, 3.5.4.5
   H2O + H+ + Deoxycytidine → NH3 + Deoxyuridine  (cytosol)
   Genes: SCO4889 and SCO5680

30. Cytosine aminohydrolase, EC 3.5.4.1
   H2O + H+ + Cytosine → NH3 + Uracil  (cytosol)
   Genes: SCO4634

31. Orotidine-5'-phosphate:diphosphate phospho-alpha-D-ribosyl-transferase, EC 2.4.2.10
   PRPP + Orotate → PPi + H+ + Orotidylic acid  (cytosol)
   Genes: SCO3650

32. orotidine-5'-phosphate carboxy-lyase (UMP-forming), EC 4.1.1.23
   H+ + Orotidylic acid → CO2 + UMP  (cytosol)
   Genes: SCO1481

33. (S)-Dihydroorotate amidohydrolase, EC 3.5.2.3
   H2O + S-Dihydroorotate ⇌ H+ + N-Carbamoyl-L-aspartate  (cytosol)
   Genes: SCO1486

34. 2',3'-Cyclic CMP 3'-nucleotidohydrolase, EC 3.1.4.16
   H2O + 2',3'-Cyclic CMP → H+ + 3'-CMP  (cytosol)
   Genes: SCO2015

35. Cytidine-5'-monophosphate phosphohydrolase, EC 3.1.3.5, 3.1.3.91
   H2O + CMP → Phosphate + Cytidine  (cytosol)
   Genes: SCO4152

36. GTP:cytidine 5'-phosphotransferase, EC 2.7.1.-, 2.7.1.48
   GTP + Cytidine ⇌ GDP + CMP + H+  (cytosol)
   Genes: SCO1975

37. ATP:cytidine 5'-phosphotransferase, EC 2.7.1.-, 2.7.1.213, 2.7.1.48
   ATP + Cytidine ⇌ ADP + CMP + H+  (cytosol)
   Genes: SCO1975

38. UTP:cytidine 5'-phosphotransferase, EC 2.7.1.48
   UTP + Cytidine ⇌ UDP + CMP + H+  (cytosol)
   Genes: SCO1975

39. 2',3'-Cyclic UMP 3'-nucleotidohydrolase, EC 3.1.4.16
   H2O + 2',3'-Cyclic UMP → H+ + 3'-UMP  (cytosol)
   Genes: SCO2015

40. 5-Methylcytosine aminohydrolase, EC 3.5.4.1
   H2O + H+ + 5-Methylcytosine → NH3 + Thymine  (cytosol)
   Genes: SCO4634

41. hydrogen-carbonate:L-glutamine amido-ligase (ADP-forming, carbamate-phosphorylating), EC 6.3.5.5
   H2O + 2 ATP + L-Glutamine + H2CO3 → 2 ADP + Phosphate + L-Glutamate + 2 H+ + Carbamoylphosphate  (cytosol)
   Genes: SCO1483 and SCO1484

42. Carbamoyl-phosphate:L-aspartate carbamoyltransferase, EC 2.1.3.2
   L-Aspartate + Carbamoylphosphate → Phosphate + H+ + N-Carbamoyl-L-aspartate  (cytosol)
   Genes: SCO1487

43. 5,6-Dihydrouracil amidohydrolase, EC 3.5.2.2
   H2O + Hydrouracil → H+ + 3-Ureidopropanoate  (cytosol)
   Genes: SCO6415

44. 5,6-Dihydrothymine amidohydrolase, EC 3.5.2.2
   H2O + Dihydrothymine → H+ + 3-Ureidoisobutyrate  (cytosol)
   Genes: SCO6415

45. ATP:UDP phosphotransferase, EC 2.7.4.6
   ATP + UDP ⇌ ADP + UTP  (cytosol)
   Genes: SCO2612

46. UTP:L-glutamine amido-ligase (ADP-forming), EC 6.3.4.2
   H2O + ATP + L-Glutamine + UTP → ADP + Phosphate + L-Glutamate + CTP + 2 H+  (cytosol)
   Genes: SCO1776 and SCO6821

Subsystem: Pyrimidine metabolism